Path2Models BMID000000141230: Geraniol degradation
Organism: Spirosoma linguale (strain ATCC 33905 / DSM 74 / LMG 10896)
5 reactions and 4 genes.
The model assigns no subsystems; reactions are grouped by the KEGG pathway of their KEGG reaction, so a group may be only a fragment of its pathway. Arrows are two-way because the pipeline did not curate directions.

1. 3-methylcrotonyl-CoA:acetyl-CoA C-acyltransferase, EC 2.3.1.16
   CoA + 5-methyl-3-oxo-4-hexenoyl-CoA <=> acetyl-CoA(4-) + 3-methylbut-2-enoyl-CoA  (intracellular)
   Genes: Slin_5109
   KEGG R08095

2. 7-methyl-3-oxo-6-octenoyl-CoA:acetyl-CoA C-acyltransferase, EC 2.3.1.-, 2.3.1.16
   CoA + 7-methyl-3-oxooct-6-enoyl-CoA OK <=> acetyl-CoA(4-) + 5-methylhex-4-enoyl-CoA  (intracellular)
   Genes: Slin_5109
   KEGG R08091

3. 3-hydroxy-5-methylhex-4-enoyl-CoA:NAD+ oxidoreductase, EC 1.1.1.35
   H(+) + NADH(2-) + 5-methyl-3-oxo-4-hexenoyl-CoA <=> 3-hydroxy-5-methylhex-4-enoyl-CoA + NAD(+)  (intracellular)
   Genes: Slin_6109
   KEGG R08094

4. 3-hydroxy-5-methylhex-4-enoyl-CoA hydro-lyase, EC 4.2.1.-, 4.2.1.17
   H2O + (2E)-5-methylhexa-2,4-dienoyl-CoA <=> 3-hydroxy-5-methylhex-4-enoyl-CoA  (intracellular)
   Genes: Slin_1507 or Slin_6109
   KEGG R08093

5. 3-hydroxy-3-(4-methylpent-3-en-1-yl)glutaryl-CoA acetate-lyase (7-methyl-3-oxooct-6-enoyl-CoA-forming), EC 4.1.3.26, 4.1.3.4
   4 H(+) + acetate + 7-methyl-3-oxooct-6-enoyl-CoA OK <=> 4 H(+) + 3-hydroxy-3-(4-methylpent-3-en-1-yl)glutaryl-CoA(5-)  (intracellular)
   Genes: Slin_3023
   KEGG R08090